Pathway: Carbon metabolism - Fervidobacterium islandicum
KEGG pathway fia01200
Organism: Fervidobacterium islandicum (Prokaryotes > Bacteria > Thermotogota > Fervidobacterium)
Projected from a reference pathway through KEGG orthologs, so not all of it need apply to this organism.
Class: Pathway map

Carbon metabolism is the most basic aspect of life. This map presents an overall view of central carbon metabolism, where the number of carbons is shown for each compound denoted by a circle, excluding a cofactor (CoA, CoM, THF, or THMPT) that is replaced by an asterisk. The map contains carbon utilization pathways of glycolysis (map00010), pentose phosphate pathway (map00030), and citrate cycle (map00020), and six known carbon fixation pathways (map00710 and map00720) as well as some pathways of methane metabolism (map00680). The six carbon fixation pathways are: (1) reductive pentose phosphate cycle (Calvin cycle) in plants and cyanobacteria that perform oxygenic photosynthesis, (2) reductive citrate cycle in photosynthetic green sulfur bacteria and some chemolithoautotrophs, (3) 3-hydroxypropionate bi-cycle in photosynthetic green nonsulfur bacteria, two variants of 4-hydroxybutyrate pathways in Crenarchaeota called (4) hydroxypropionate-hydroxybutyrate cycle and (5) dicarboxylate-hydroxybutyrate cycle, and (6) reductive acetyl-CoA pathway in methanogenic bacteria.

[Glycolysis (Embden-Meyerhof pathway), glucose => pyruvate (module M00001, complete in this genome)]
1) alpha-D-Glucose => alpha-D-Glucose 6-phosphate. ATP + alpha-D-Glucose <=> ADP + alpha-D-Glucose 6-phosphate (R01786, EC 2.7.1.2). Catalysed by glucokinase: NA23_01930, NA23_05065.
2) alpha-D-Glucose 6-phosphate <=> D-Fructose 6-phosphate (R13199, EC 5.3.1.9). Catalysed by glucose-6-phosphate isomerase: NA23_07595.
3) D-Fructose 6-phosphate => D-Fructose 1,6-bisphosphate. ATP + D-Fructose 6-phosphate <=> ADP + D-Fructose 1,6-bisphosphate (R00756, EC 2.7.1.11). Catalysed by 6-phosphofructokinase 1: pfkA (NA23_09900); 6-phosphofructokinase 2: NA23_08785; ATP-dependent phosphofructokinase / diphosphate-dependent phosphofructokinase: NA23_07300, NA23_08660.
4) D-Fructose 1,6-bisphosphate <=> Glycerone phosphate + D-Glyceraldehyde 3-phosphate (R01068, EC 4.1.2.13). Catalysed by fructose-bisphosphate aldolase, class II: fba (NA23_02765).
5) Glycerone phosphate <=> D-Glyceraldehyde 3-phosphate. D-Glyceraldehyde 3-phosphate <=> Glycerone phosphate (R01015, EC 5.3.1.1). Catalysed by triosephosphate isomerase (TIM): tpiA (NA23_01660).
6) D-Glyceraldehyde 3-phosphate <=> 3-Phospho-D-glyceroyl phosphate. D-Glyceraldehyde 3-phosphate + Orthophosphate + NAD+ <=> 3-Phospho-D-glyceroyl phosphate + NADH + H+ (R01061, EC 1.2.1.12). Catalysed by glyceraldehyde 3-phosphate dehydrogenase (phosphorylating): gap (NA23_01650).
7) 3-Phospho-D-glyceroyl phosphate <=> 3-Phospho-D-glycerate. ATP + 3-Phospho-D-glycerate <=> ADP + 3-Phospho-D-glyceroyl phosphate (R01512, EC 2.7.2.3). Catalysed by phosphoglycerate kinase: pgk (NA23_01655).
8) 3-Phospho-D-glycerate <=> 2-Phospho-D-glycerate. 2-Phospho-D-glycerate <=> 3-Phospho-D-glycerate (R01518, EC 5.4.2.12). Catalysed by 2,3-bisphosphoglycerate-independent phosphoglycerate mutase: NA23_04620.
9) 2-Phospho-D-glycerate <=> Phosphoenolpyruvate. 2-Phospho-D-glycerate <=> Phosphoenolpyruvate + H2O (R00658, EC 4.2.1.11). Catalysed by enolase 1/2/3: eno (NA23_09640).
10) Phosphoenolpyruvate => Pyruvate. ATP + Pyruvate <=> ADP + Phosphoenolpyruvate (R00200, EC 2.7.1.40). Catalysed by pyruvate kinase: pyk (NA23_06355).

[Pentose phosphate pathway, non-oxidative phase, fructose-6P => ribose-5P (module M00007, complete in this genome)]
1) D-Fructose 6-phosphate + D-Glyceraldehyde 3-phosphate <=> D-Erythrose 4-phosphate + D-Xylulose 5-phosphate (R01067, EC 2.2.1.1). Catalysed by transketolase: NA23_06150, NA23_06155, NA23_09795.
2) D-Erythrose 4-phosphate + D-Fructose 6-phosphate <=> Sedoheptulose 7-phosphate + D-Glyceraldehyde 3-phosphate. Sedoheptulose 7-phosphate + D-Glyceraldehyde 3-phosphate <=> D-Erythrose 4-phosphate + D-Fructose 6-phosphate (R08575, EC 2.2.1.2). Catalysed by transaldolase: fsa (NA23_09455).
3) Sedoheptulose 7-phosphate + D-Glyceraldehyde 3-phosphate <=> D-Ribose 5-phosphate + D-Xylulose 5-phosphate (R01641, EC 2.2.1.1). Catalysed by transketolase: NA23_06150, NA23_06155, NA23_09795.
4) D-Xylulose 5-phosphate <=> D-Ribulose 5-phosphate. D-Ribulose 5-phosphate <=> D-Xylulose 5-phosphate (R01529, EC 5.1.3.1). Catalysed by ribulose-phosphate 3-epimerase: rpe (NA23_05490).
5) D-Ribulose 5-phosphate <=> D-Ribose 5-phosphate. D-Ribose 5-phosphate <=> D-Ribulose 5-phosphate (R01056, EC 5.3.1.6). Catalysed by ribose 5-phosphate isomerase B: rpiB (NA23_04920), NA23_06135.

[Glycine cleavage system (module M00621, complete in this genome)]
1) Glycine + Lipoylprotein <=> [Protein]-S8-aminomethyldihydrolipoyllysine + CO2 (R03425, EC 1.4.4.2). Catalysed by glycine cleavage system P protein (glycine dehydrogenase) subunit 1: gcvPA (NA23_05435); glycine cleavage system P protein (glycine dehydrogenase) subunit 2: gcvPB (NA23_05430).
2) [Protein]-S8-aminomethyldihydrolipoyllysine + Tetrahydrofolate <=> Dihydrolipoylprotein + 5,10-Methylenetetrahydrofolate + Ammonia (R04125, EC 2.1.2.10). Catalysed by glycine cleavage system T protein (aminomethyltransferase): gcvT (NA23_05440).
3) Dihydrolipoylprotein => Lipoylprotein. Dihydrolipoylprotein + NAD+ <=> Lipoylprotein + NADH + H+ (R03815, EC 1.8.1.4). Catalysed by dihydrolipoyl dehydrogenase: lpdA (NA23_03995).
4) From the substrate of step 2: Glycine + Tetrahydrofolate => Ammonia + 5,10-Methylenetetrahydrofolate. Glycine + Tetrahydrofolate + NAD+ <=> 5,10-Methylenetetrahydrofolate + Ammonia + CO2 + NADH + H+ (R01221, EC 1.4.1.27). Catalysed by glycine cleavage system P protein (glycine dehydrogenase) subunit 1: gcvPA; glycine cleavage system P protein (glycine dehydrogenase) subunit 2: gcvPB; dihydrolipoyl dehydrogenase: lpdA; glycine cleavage system T protein (aminomethyltransferase): gcvT; glycine cleavage system H protein: gcvH (NA23_06365).

[Cysteine biosynthesis, serine => cysteine (module M00021, complete in this genome)]
1) L-Serine => O-Acetyl-L-serine. L-Serine + Acetyl-CoA <=> O-Acetyl-L-serine + CoA (R00586, EC 2.3.1.30). Catalysed by serine O-acetyltransferase: NA23_02895.
2) O-Acetyl-L-serine + Hydrogen sulfide => L-Cysteine. O-Acetyl-L-serine + Hydrogen sulfide <=> L-Cysteine + Acetate (R00897, EC 2.5.1.47). Catalysed by cysteine synthase: NA23_02890.

[Phosphate acetyltransferase-acetate kinase pathway, acetyl-CoA => acetate (module M00579, complete in this genome)]
1) Acetyl-CoA <=> Acetyl phosphate. Acetyl-CoA + Orthophosphate <=> CoA + Acetyl phosphate (R00230, EC 2.3.1.8). Catalysed by putative phosphotransacetylase: NA23_07915.
2) Acetyl phosphate <=> Acetate. ATP + Acetate <=> ADP + Acetyl phosphate (R00315, EC 2.7.2.1). Catalysed by acetate kinase: NA23_02770.

[Reductive pentose phosphate cycle (Calvin cycle) (module M00165, partly present)]
1) CO2 + D-Ribulose 1,5-bisphosphate => 3-Phospho-D-glycerate. Reaction R00024. No gene is listed for this step.
2) 3-Phospho-D-glycerate <=> 3-Phospho-D-glyceroyl phosphate. Reaction R01512 (pgk), as in step 7 of module M00001.
3) 3-Phospho-D-glyceroyl phosphate <=> D-Glyceraldehyde 3-phosphate. Reaction R01061 (gap), as in step 6 of module M00001.
4) D-Glyceraldehyde 3-phosphate <=> Glycerone phosphate. Reaction R01015 (tpiA), as in step 5 of module M00001.
5) D-Glyceraldehyde 3-phosphate + Glycerone phosphate <=> D-Fructose 1,6-bisphosphate. Reaction R01068 (fba), as in step 4 of module M00001.
6) D-Fructose 1,6-bisphosphate => D-Fructose 6-phosphate. D-Fructose 1,6-bisphosphate + H2O <=> D-Fructose 6-phosphate + Orthophosphate (R00762, EC 3.1.3.11). Catalysed by fructose-1,6-bisphosphatase II: glpX (NA23_07900).
7) D-Fructose 6-phosphate + D-Glyceraldehyde 3-phosphate <=> D-Erythrose 4-phosphate + D-Xylulose 5-phosphate. Reaction R01067 (NA23_06150, NA23_06155, NA23_09795), as in step 1 of module M00007.
8) D-Erythrose 4-phosphate + Glycerone phosphate => Sedoheptulose 1,7-bisphosphate. Sedoheptulose 1,7-bisphosphate <=> Glycerone phosphate + D-Erythrose 4-phosphate (R01829, EC 4.1.2.13). Catalysed by fructose-bisphosphate aldolase, class II: fba.
9) From the product of step 7: D-Erythrose 4-phosphate + D-Fructose 6-phosphate <=> Sedoheptulose 7-phosphate + D-Glyceraldehyde 3-phosphate. Reaction R08575 (fsa), as in step 2 of module M00007.
10) From the product of step 8: Sedoheptulose 1,7-bisphosphate => Sedoheptulose 7-phosphate. Reaction R01845. No gene is listed for this step.
11) Sedoheptulose 7-phosphate + D-Glyceraldehyde 3-phosphate <=> D-Ribose 5-phosphate + D-Xylulose 5-phosphate. Reaction R01641 (NA23_06150, NA23_06155, NA23_09795), as in step 3 of module M00007.
12) D-Ribose 5-phosphate <=> D-Ribulose 5-phosphate. Reaction R01056 (rpiB, NA23_06135), as in step 5 of module M00007.
13) From the product of step 11: D-Xylulose 5-phosphate <=> D-Ribulose 5-phosphate. Reaction R01529 (rpe), as in step 4 of module M00007.
14) D-Ribulose 5-phosphate => D-Ribulose 1,5-bisphosphate. Reaction R01523. No gene is listed for this step.

[Pentose phosphate pathway (Pentose phosphate cycle) (module M00004, partly present)]
1) beta-D-Glucose 6-phosphate => D-Glucono-1,5-lactone 6-phosphate. Reaction R02736 or R10907. No gene is listed for this step.
2) D-Glucono-1,5-lactone 6-phosphate => 6-Phospho-D-gluconate. Reaction R02035. No gene is listed for this step.
3) 6-Phospho-D-gluconate => D-Ribulose 5-phosphate. 6-Phospho-D-gluconate + NADP+ <=> D-Ribulose 5-phosphate + CO2 + NADPH + H+ (R01528, EC 1.1.1.44). Catalysed by 6-phosphogluconate dehydrogenase: gndA (NA23_00805). Alternatively: 6-Phospho-D-gluconate + NAD+ <=> D-Ribulose 5-phosphate + CO2 + NADH + H+ (R10221, EC 1.1.1.343). Catalysed by 6-phosphogluconate dehydrogenase: gndA.
4) D-Ribulose 5-phosphate <=> D-Xylulose 5-phosphate. Reaction R01529 (rpe), as in step 4 of module M00007.
5) From the product of step 3: D-Ribulose 5-phosphate <=> D-Ribose 5-phosphate. Reaction R01056 (rpiB, NA23_06135), as in step 5 of module M00007.
6) D-Ribose 5-phosphate + D-Xylulose 5-phosphate <=> Sedoheptulose 7-phosphate + D-Glyceraldehyde 3-phosphate. Reaction R01641 (NA23_06150, NA23_06155, NA23_09795), as in step 3 of module M00007.
7) Sedoheptulose 7-phosphate + D-Glyceraldehyde 3-phosphate <=> D-Erythrose 4-phosphate + D-Fructose 6-phosphate. Reaction R08575 (fsa), as in step 2 of module M00007.
8) D-Erythrose 4-phosphate + D-Xylulose 5-phosphate <=> D-Fructose 6-phosphate + D-Glyceraldehyde 3-phosphate. Reaction R01067 (NA23_06150, NA23_06155, NA23_09795), as in step 1 of module M00007.
9) D-Fructose 6-phosphate <=> alpha-D-Glucose 6-phosphate. Reaction R13199 (NA23_07595), as in step 2 of module M00001.
10) alpha-D-Glucose 6-phosphate <=> beta-D-Glucose 6-phosphate (R02739, EC 5.3.1.9). Catalysed by glucose-6-phosphate isomerase: NA23_07595.

[Incomplete reductive citrate cycle, acetyl-CoA => oxoglutarate (module M00620, partly present)]
1) Acetyl-CoA <=> Pyruvate. 2 Reduced ferredoxin + Acetyl-CoA + CO2 + 2 H+ <=> 2 Oxidized ferredoxin + Pyruvate + CoA (R01196, EC 1.2.7.1, 1.2.7.11). Catalysed by pyruvate ferredoxin oxidoreductase alpha subunit: porA (NA23_05995); pyruvate ferredoxin oxidoreductase beta subunit: NA23_05990; pyruvate ferredoxin oxidoreductase delta subunit: NA23_06000; pyruvate ferredoxin oxidoreductase gamma subunit: NA23_06005; 2-oxoglutarate/2-oxoacid ferredoxin oxidoreductase subunit alpha: NA23_01795, NA23_02050, NA23_08065; 2-oxoglutarate/2-oxoacid ferredoxin oxidoreductase subunit beta: NA23_01790, NA23_02055, NA23_05625.
2) Pyruvate => Oxaloacetate. Reaction R00344. No gene is listed for this step.
3) Oxaloacetate <=> (S)-Malate. Reaction R00342. No gene is listed for this step.
4) (S)-Malate <=> Fumarate. (S)-Malate <=> Fumarate + H2O (R01082, EC 4.2.1.2). Catalysed by fumarate hydratase subunit alpha: NA23_03415; fumarate hydratase subunit beta: NA23_03410.
5) Fumarate <=> Succinate. Reaction R10660. No gene is listed for this step.
6) Succinate <=> Succinyl-CoA. ATP + Succinate + CoA <=> ADP + Orthophosphate + Succinyl-CoA (R00405, EC 6.2.1.5). Catalysed by succinyl-CoA synthetase alpha subunit: NA23_01815; succinyl-CoA synthetase beta subunit: NA23_01810.
7) Succinyl-CoA <=> 2-Oxoglutarate. 2 Reduced ferredoxin + Succinyl-CoA + CO2 + 2 H+ <=> 2 Oxidized ferredoxin + 2-Oxoglutarate + CoA (R01197, EC 1.2.7.11, 1.2.7.3). Catalysed by 2-oxoglutarate/2-oxoacid ferredoxin oxidoreductase subunit alpha: NA23_01795, NA23_02050, NA23_08065; 2-oxoglutarate/2-oxoacid ferredoxin oxidoreductase subunit beta: NA23_01790, NA23_02055, NA23_05625; 2-oxoglutarate ferredoxin oxidoreductase subunit delta: NA23_02045, NA23_08070; 2-oxoglutarate ferredoxin oxidoreductase subunit gamma: NA23_02060, NA23_05620.

[Propanoyl-CoA metabolism, propanoyl-CoA => succinyl-CoA (module M00741, partly present)]
1) Propanoyl-CoA => (S)-Methylmalonyl-CoA. Reaction R01859. No gene is listed for this step.
2) (S)-Methylmalonyl-CoA => (R)-Methylmalonyl-CoA. (R)-Methylmalonyl-CoA <=> (S)-Methylmalonyl-CoA (R02765, EC 5.1.99.1). Catalysed by methylmalonyl-CoA/ethylmalonyl-CoA epimerase: mce (NA23_08045).
3) (R)-Methylmalonyl-CoA <=> Succinyl-CoA (R00833, EC 5.4.99.2). Catalysed by methylmalonyl-CoA mutase, N-terminal domain: NA23_10240; methylmalonyl-CoA mutase, C-terminal domain: NA23_07985.

[Further reactions]
Acetoacetyl-CoA <=> Acetyl-CoA. 2 Acetyl-CoA <=> CoA + Acetoacetyl-CoA (R00238, EC 2.3.1.9). Catalysed by acetyl-CoA C-acetyltransferase: NA23_01200.
(R)-3-Hydroxybutanoyl-CoA <=> Crotonoyl-CoA. (R)-3-Hydroxybutanoyl-CoA <=> Crotonoyl-CoA + H2O (R03027, EC 4.2.1.55). Catalysed by 3-hydroxybutyryl-CoA dehydratase: NA23_03025.
(2S)-Ethylmalonyl-CoA <=> (2R)-Ethylmalonyl-CoA (R09979, EC 5.1.99.1). Catalysed by methylmalonyl-CoA/ethylmalonyl-CoA epimerase: mce.
Pyruvate => Phosphoenolpyruvate. ATP + Pyruvate + Orthophosphate <=> AMP + Phosphoenolpyruvate + Diphosphate (R00206, EC 2.7.9.1). Catalysed by pyruvate, orthophosphate dikinase: ppdK (NA23_04320).
Glycine => L-Serine. 5,10-Methylenetetrahydrofolate + Glycine + H2O <=> Tetrahydrofolate + L-Serine (R00945, EC 2.1.2.1). Catalysed by glycine hydroxymethyltransferase: NA23_01915.
D-Glycerate => 2-Phospho-D-glycerate. D-Glycerate + ATP <=> 2-Phospho-D-glycerate + ADP (R08572, EC 2.7.1.165). Catalysed by glycerate 2-kinase: NA23_07490.
(S)-Malate <=> Pyruvate. (S)-Malate + NAD+ <=> Pyruvate + CO2 + NADH + H+ (R00214, EC 1.1.1.38). Catalysed by malate dehydrogenase (oxaloacetate-decarboxylating): NA23_02925.
Formate + Tetrahydrofolate => 10-Formyltetrahydrofolate. Tetrahydrofolate + Formate + ATP <=> ADP + Orthophosphate + 10-Formyltetrahydrofolate (R00943, EC 6.3.4.3). Catalysed by formate--tetrahydrofolate ligase: NA23_06840.
10-Formyltetrahydrofolate => 5,10-Methenyltetrahydrofolate. 5,10-Methenyltetrahydrofolate + H2O <=> 10-Formyltetrahydrofolate + H+ (R01655, EC 3.5.4.9). Catalysed by methylenetetrahydrofolate dehydrogenase (NADP+) / methenyltetrahydrofolate cyclohydrolase: NA23_08635; methenyltetrahydrofolate cyclohydrolase: NA23_07260.
5,10-Methenyltetrahydrofolate => 5,10-Methylenetetrahydrofolate. 5,10-Methylenetetrahydrofolate + NADP+ <=> 5,10-Methenyltetrahydrofolate + NADPH (R01220, EC 1.5.1.5). Catalysed by methylenetetrahydrofolate dehydrogenase (NADP+) / methenyltetrahydrofolate cyclohydrolase: NA23_08635.
5,10-Methylenetetrahydrofolate => 5-Methyltetrahydrofolate. 5-Methyltetrahydrofolate + NAD+ <=> 5,10-Methylenetetrahydrofolate + NADH + H+ (R07168, EC 1.5.1.54). Catalysed by methylenetetrahydrofolate reductase (NADH): NA23_08225.
Propanoyl-CoA => Propenoyl-CoA. Electron-transferring flavoprotein + Propanoyl-CoA <=> Reduced electron-transferring flavoprotein + Propenoyl-CoA (R04432, EC 1.3.8.1). Catalysed by butyryl-CoA dehydrogenase: NA23_05750.
2-Dehydro-3-deoxy-6-phospho-D-gluconate <=> D-Glyceraldehyde 3-phosphate + Pyruvate (R05605, EC 4.1.2.14). Catalysed by 2-dehydro-3-deoxyphosphogluconate aldolase / (4S)-4-hydroxy-2-oxoglutarate aldolase: NA23_00780.
Oxaloacetate => Phosphoenolpyruvate. ATP + Oxaloacetate <=> ADP + Phosphoenolpyruvate + CO2 (R00341, EC 4.1.1.49). Catalysed by phosphoenolpyruvate carboxykinase (ATP): NA23_09150.
O-Phospho-L-serine => L-Serine. O-Phospho-L-serine + H2O <=> L-Serine + Orthophosphate (R00582, EC 3.1.3.3). Catalysed by phosphoserine phosphatase: NA23_00945.
D-Ribose 5-phosphate <=> 5-Phospho-alpha-D-ribose 1-diphosphate. ATP + D-Ribose 5-phosphate <=> AMP + 5-Phospho-alpha-D-ribose 1-diphosphate (R01049, EC 2.7.6.1). Catalysed by ribose-phosphate pyrophosphokinase: NA23_04305.
2-Oxoglutarate <=> L-Glutamate. L-Glutamate + NADP+ + H2O <=> 2-Oxoglutarate + Ammonia + NADPH + H+ (R00248, EC 1.4.1.3). Catalysed by glutamate dehydrogenase (NAD(P)+): NA23_06835.
Pyruvate => Acetyl-CoA. Pyruvate + CoA + NAD+ <=> Acetyl-CoA + CO2 + NADH + H+ (R00209, EC 1.2.1.104). Catalysed by dihydrolipoyl dehydrogenase: lpdA.
Butanoyl-CoA => Crotonoyl-CoA. Butanoyl-CoA + FAD <=> FADH2 + Crotonoyl-CoA (R01175, EC 1.3.8.1). Catalysed by butyryl-CoA dehydrogenase: NA23_05750.
2-Oxoglutarate => Succinyl-CoA. 2-Oxoglutarate + CoA + NAD+ <=> Succinyl-CoA + CO2 + NADH + H+ (R08549, EC 1.2.1.105). Catalysed by dihydrolipoyl dehydrogenase: lpdA.
alpha-D-Glucose 6-phosphate <=> beta-D-Fructose 6-phosphate (R02740, EC 5.3.1.9). Catalysed by glucose-6-phosphate isomerase: NA23_07595.
L-Serine => Ammonia + Pyruvate. L-Serine <=> Pyruvate + Ammonia (R00220, EC 4.3.1.17). Catalysed by L-serine dehydratase: sdaAB (NA23_09270), sdaAA (NA23_09275).
Ammonia => Carbamoyl phosphate. ATP + Ammonia + HCO3- <=> ADP + Carbamoyl phosphate + H2O (R00150, EC 2.7.2.2). Catalysed by carbamate kinase: arcC (NA23_10430).
D-Gluconic acid => 6-Phospho-D-gluconate. ATP + D-Gluconic acid <=> ADP + 6-Phospho-D-gluconate (R01737, EC 2.7.1.12). Catalysed by gluconokinase: NA23_00770, NA23_00785.

[Modules complete in this genome]
Cysteine biosynthesis, serine => cysteine (M00021)
Glycolysis, core module involving three-carbon compounds (M00002)
PRPP biosynthesis, ribose-5P => PRPP (M00005)
Glycolysis (Embden-Meyerhof pathway), glucose => pyruvate (M00001)
Pentose phosphate pathway, non-oxidative phase, fructose-6P => ribose-5P (M00007)
Glycine cleavage system (M00621)
Phosphate acetyltransferase-acetate kinase pathway, acetyl-CoA => acetate (M00579)
Pyruvate oxidation, pyruvate => acetyl-CoA (M00307)
